GDP-mannose biosynthesis in an organism or community that the file does not name
Subsystem of CAG-269_sp944387495 (ParkinsonLab/Chicken_microbiome), a genome-scale metabolic model of an organism or community that the file does not name. It holds 5 reactions and 2 genes.

1. D-glucose-6-phosphate aldose-ketose-isomerase, EC 5.3.1.9
   D-glucose-6-phosphate <-> D-fructose-6-phosphate  (cytosol)
   Genes: k141_53_2144_876

2. beta-D-Glucose 6-phosphate ketol-isomerase, EC 5.3.1.9
   beta-D-Glucose 6-phosphate <-> D-fructose-6-phosphate  (cytosol)
   Genes: k141_53_2144_876

3. D-Mannose 6-phosphate 1,6-phosphomutase, EC 5.4.2.8, 2.7.5.7
   D-mannose-6-phosphate <-> D-Mannose1-phosphate  (cytosol)
   Genes: k141_226_7690_9375

4. alpha-D-Glucose 6-phosphate ketol-isomerase, EC 5.3.1.9
   D-glucose-6-phosphate <-> beta-D-Glucose 6-phosphate  (cytosol)
   Genes: k141_53_2144_876

5. alpha-D-Glucose 6-phosphate ketol-isomerase, EC 5.3.1.9
   6-O-phosphonato-alpha-D-glucopyranose <-> 6-O-phosphonato-beta-D-fructofuranose  (cytosol)
   Genes: k141_53_2144_876

Genes: k141_53_2144_876, k141_226_7690_9375